AGORA2 Lactobacillus reuteri I49: Reactions with no subsystem
Organism: Lactobacillus reuteri I49
7 reactions.

1. Cytidylate Kinase (dCMP), EC 2.7.4.14
   CTP + dCMP <=> CDP + dCDP  (cytoplasm)

2. Fatty acid oxidation (tetradecansoyl-CoA)
   3 Acetyl-CoA + 3 Hydrogen peroxide + 3 H+ + 3 NADH + Stearoyl-CoA (n-C18:0CoA) => 3 CoA + 3 H2O + 3 NAD+ + 3 O2 + tetracosanoyl-CoA (n-C24:0CoA)  (cytoplasm)

3. fatty-acid--CoA ligase, reversed
   AMP + Diphosphate + tetracosanoyl-CoA (n-C24:0CoA) => ATP + CoA + tetracosanoate  (cytoplasm)

4. fatty acid synthase (n-C24:0), lumped reaction, reversed
   3 CO2 + 3 CoA + 3 H2O + 6 NADP+ + tetracosanoate => 9 H+ + 3 Malonyl-CoA + 6 NADPH + octadecanoate (n-C18:0)  (cytoplasm)

5. b-ketoacyl synthetase (octadecanoate), EC 2.3.1.41
   Acetyl-CoA + 23 H+ + 8 Malonyl-CoA + 16 NADPH => 8 CO2 + 9 CoA + 7 H2O + 16 NADP+ + octadecanoate (n-C18:0)  (cytoplasm)

6. Palmitoyl Coenzyme A Hydrolase, EC 3.1.2.2
   H2O + Stearoyl-CoA (n-C18:0CoA) <=> CoA + H+ + octadecanoate (n-C18:0)  (cytoplasm)

7. bio1
   0.0030965 10-Formyltetrahydrofolate + 0.0030965 2-Demethylmenaquinone 8 + 0.0030965 5-Methyltetrahydrofolate + 0.0030965 acyl carrier protein + 0.025011 Peptidoglycan polymer (n subunits) + 0.0030965 Adenosylcobalamin + 0.42793 L-alanine + 0.0030965 S-Adenosyl-L-methionine + 0.2467 L-arginine + 0.20083 L-asparagine + 0.20083 L-aspartate + 40.1102 ATP + 0.0030965 calcium(2+) + 0.0030965 Chloride + 0.010648 cardiolipin (tetraoctadecanoyl, n-C18:0) + 0.010648 cardiolipin (14-methyl-hexadecanoyl, anteiso-C17) + 0.010648 cardiolipin (15-methyl-hexadecanoyl, iso-C17) + 0.0030965 CoA + 0.0030965 Co2+ + 0.084104 CTP + 0.0030965 Cu2+ + 0.076147 L-cysteine + 0.019625 dATP + 0.01242 dCTP + 0.01242 dGTP + DNA replication + 0.019625 dTTP + 0.0030965 FAD + 0.0030965 Fe2+ + 0.0030965 Fe3+ + 0.21909 L-glutamine + 0.21909 L-glutamate + 0.50987 Glycine + 0.001806 glycerol teichoic acid (n=45), linked, unsubstituted + 0.001806 glycerol teichoic acid (n=45), linked, D-ala substituted + 0.001806 glycerol teichoic acid (n=45), linked, glucose substituted + 0.0030965 Reduced glutathione + 0.13541 GTP + 35.5403 H2O + 0.079264 L-histidine + 0.2418 L-isoleucine + 0.0030965 potassium + 0.37539 L-leucine + 0.28544 L-lysine + 0.1278 L-methionine + 0.0030965 magnesium + 0.0030965 Mn2+ + 0.0030965 Menaquinone 8 + 0.0030965 NAD+ + 0.0030965 NADP+ + 0.010648 phosphatidylethanolamine (dioctadecanoyl, n-C18:0) + 0.010648 Phosphatidylethanolamine (14-methyl-hexadecanoyl, anteiso-C17) + 0.010648 Phosphatidylethanolamine (15-methyl-hexadecanoyl, iso-C17) + 0.010648 Phosphatidylglycerol (dioctadecanoyl, n-C18:0) + 0.010648 Phosphatidylglycerol (14-methyl-hexadecanoyl, anteiso-C17) + 0.010648 Phosphatidylglycerol (15-methyl-hexadecanoyl, iso-C17) + 0.15452 L-phenylalanine + 0.0030965 Protoheme + 0.18435 L-proline + Protein biosynthesis + 0.0030965 Putrescine + 0.0030965 Pyridoxal 5-phosphate + 0.0030965 Ubiquinone-8 + 0.0030965 Riboflavin + RNA transcription + 0.17946 L-serine + 0.0030965 Siroheme + 0.0030965 sulfate + 0.0030965 Spermidine + 0.001885 minor teichoic acid (acetylgalactosamine glucose phosphate, n=30) + 0.0030965 5,6,7,8-Tetrahydrofolate + 0.0030965 Thiamine diphosphate + 0.21107 L-threonine + 0.047202 L-tryptophan + 0.12068 L-tyrosine + 0.025011 Undecaprenyl diphosphate + 0.090832 UTP + 0.35223 L-valine + 0.0030965 Zinc => 0.025011 Peptidoglycan polymer (n-1 subunits) + 40 ADP + 0.0030965 apoprotein + Produced biomass + 0.0030965 Cobinamide + 0.0030965 5,6-Dimethylbenzimidazole + 40 H+ + 39.9969 phosphate + 0.48461 Diphosphate  (cytoplasm)